One subsystem of Gut microbiome atlas model msp_1293, a genome-scale metabolic model of Clostridiales bacterium UBA643 (metagenomic species pangenome msp_1293): 22 reactions.
The model file names no subsystems; reactions are grouped by the subsystem or pathway that their identifiers have in BiGG, VMH, KEGG or MetaCyc, so a group may be only a fragment of its pathway.

1. 5-Aminolevulinate hydro-lyase(adding 5-aminolevulinate and, EC 4.2.1.24
   2 5-Aminolevulinate → 2 H2O + H+ + Porphobilinogen  (cytosol)

2. Porphobilinogen ammonia-lyase (polymerizing), EC 2.5.1.61, 4.3.1.8
   H2O + 4 Porphobilinogen → 4 NH3 + Hydroxymethylbilane  (cytosol)

3. Hydroxymethylbilane hydro-lyase(cyclizing), EC 4.2.1.75
   Hydroxymethylbilane ⇌ H2O + UroporphyrinogenIII  (cytosol)

4. Uroporphyrinogen-III carboxy-lyase, EC 4.1.1.37
   4 H+ + UroporphyrinogenIII ⇌ 4 CO2 + CoproporphyrinogenIII  (cytosol)

5. Protoporphyrin ferro-lyase, EC 4.99.1.1
   Protoporphyrin + Fe2+ → Heme + 2 H+  (cytosol)

6. (S)-4-Amino-5-oxopentanoate 4,5-aminomutase, EC 5.4.3.8
   5-Aminolevulinate ⇌ L-Glutamate1-semialdehyde  (cytosol)

7. L-glutamate-semialdehyde: NADP+, EC 1.2.1.70
   NADPH + H+ + L-Glutamyl-tRNA-Glu ⇌ NADP + L-Glutamate1-semialdehyde + tRNA-Glu  (cytosol)

8. L-Glutamate:tRNA(Glu) ligase (AMP-forming), EC 6.1.1.17, 6.1.1.24
   ATP + L-Glutamate + H+ + tRNA-Glu → PPi + AMP + L-Glutamyl-tRNA-Glu  (cytosol)

9. Nicotinate-nucleotide:dimethylbenzimidazole, EC 2.4.2.21
   Nicotinate ribonucleotide + Dimethylbenzimidazole ⇌ H+ + Niacin + alpha-Ribazole 5'-phosphate  (cytosol)

10. alpha-ribazole 5-phosphate phosphatase, EC 3.1.3.73
   H2O + alpha-Ribazole 5'-phosphate → Phosphate + H+ + alpha-Ribazole  (cytosol)

11. Uroporphyrinogen I carboxy-lyase, EC 4.1.1.37
   4 H+ + UroporphyrinogenI ⇌ 4 CO2 + CoproporphyrinogenI  (cytosol)

12. sirohydrochlorin cobalt-lyase, EC 4.99.1.3
   Cobalt-precorrin 2 → 2 H+ + Co2+ + Sirohydrochlorin  (cytosol)

13. rxn06887, EC 6.3.5.9
   2 H2O + 2 ATP + 2 L-Glutamine + Hydrogenobyrinate ⇌ 2 ADP + 2 Phosphate + 2 L-Glutamate + 2 H+ + Hydrogenobyrinate diamide  (cytosol)

14. rxn06979, EC 6.3.1.-
   2 H2O + 2 ATP + 2 L-Glutamine + Cobyrinate ⇌ 2 ADP + 2 Phosphate + 2 L-Glutamate + 2 H+ + Cob(II)yrinate diamide  (cytosol)

15. S-Adenosyl-L-methionine:precorrin-4 C20-methyltransferase, EC 2.1.1.130
   S-Adenosyl-L-methionine + H+ + Precorrin 2 ⇌ S-Adenosyl-homocysteine + Precorrin 3A  (cytosol)

16. rxn07587, EC 2.1.1.195
   S-Adenosyl-homocysteine + H+ + Cobalt-precorrin 6 → S-Adenosyl-L-methionine + Cobalt-precorrin 5B  (cytosol)

17. S-adenosyl-L-methionine:cobalt-factor-II C20-methyltransferase, EC 2.1.1.151
   S-Adenosyl-L-methionine + Cobalt-precorrin 2 ⇌ S-Adenosyl-homocysteine + Cobalt-factor III  (cytosol)

18. Adenosyl cobinamide kinase, EC 2.7.1.156
   ADP + H+ + Adenosyl cobinamide phosphate → ATP + Adenosyl cobinamide  (cytosol)

19. adenosylcobyric acid:(R)-1-aminopropan-2-ol ligase (ADP-forming), EC 6.3.1.10
   ADP + Phosphate + H+ + Adenosyl cobinamide → ATP + 1-Aminopropan-2-ol + Adenosylcobyric acid  (cytosol)

20. adenosylcobyric acid:(R)-1-aminopropan-2-yl phosphate ligase, EC 6.3.1.10
   ATP + (R)-1-Aminopropan-2-yl phosphate + Adenosylcobyric acid ⇌ ADP + Phosphate + 2 H+ + Adenosyl cobinamide phosphate  (cytosol)

21. Adenosyl cobinamide phosphate guanyltransferase, EC 2.7.7.62
   GTP + H+ + Adenosyl cobinamide phosphate ⇌ PPi + Adenosylcobinamide-GDP  (cytosol)

22. rxn04413, EC 2.7.1.156
   GDP + H+ + Adenosyl cobinamide phosphate → GTP + Adenosyl cobinamide  (cytosol)

Subsystem: Porphyrin and chlorophyll metabolism